One subsystem of Path2Models BMID000000142318, a genome-scale metabolic model of Staphylococcus lugdunensis (strain N920143): 12 reactions and 18 genes.
The model assigns no subsystems; reactions are grouped by the KEGG pathway of their KEGG reaction, so a group may be only a fragment of its pathway. Arrows are two-way because the pipeline did not curate directions.

- CoA + acetoacetyl-CoA(4-) <-> 2 acetyl-CoA(4-) in the intracellular. Acetyl-CoA:acetyl-CoA C-acetyltransferase (EC 2.3.1.16, 2.3.1.9), encoded by SLUG_04430 or SLUG_16640. KEGG R00238.
- H(+) + malonyl-CoA(5-) + ADP + phosphate <-> acetyl-CoA(4-) + ATP + bicarbonate in the intracellular. Acetyl-CoA:carbon-dioxide ligase (ADP-forming) (EC 6.4.1.2), encoded by SLUG_12270 or SLUG_12280 or SLUG_13090 or SLUG_13100 or SLUG_13840 or SLUG_13850. KEGG R00742.
- H(+) + ATP + propionate <-> diphosphate(3-) + propanoyl-AMP(1-) in the intracellular. ATP:propanoate adenylyltransferase (EC 2.8.3.1, 6.2.1.1, 6.2.1.17), encoded by SLUG_03710 or SLUG_11970. KEGG R01354.
- H(+) + AMP + propionyl-CoA(4-) <-> CoA + propanoyl-AMP(1-) in the intracellular. Propionyladenylate:CoA propionyltransferase (EC 6.2.1.1, 6.2.1.17), encoded by SLUG_03710 or SLUG_11970. KEGG R00926.
- ATP + propionate <-> propanoyl phosphate + ADP in the intracellular. ATP:propanoate phosphotransferase (EC 2.7.2.1, 2.7.2.15), encoded by SLUG_12170. KEGG R01353.
- CoA + propanoyl phosphate <-> propionyl-CoA(4-) + phosphate in the intracellular. propanoyl-CoA:phosphate propanoyltransferase (EC 2.3.1.8, 2.3.1.n10), encoded by SLUG_22130. KEGG R00921.
- formate + propionyl-CoA(4-) <-> CoA + 2-oxobutanoate in the intracellular. propanoyl-CoA:formate C-propanoyltransferase (EC 2.3.1.54), encoded by SLUG_01690. KEGG R06987.
- H(+) + NADH(2-) + 2-oxobutanoate <-> 2-hydroxybutyrate + NAD(+) in the intracellular. 2-Hydroxybutyrate:NAD+ oxidoreductase (EC 1.1.1.27), encoded by SLUG_00750 or SLUG_04550. KEGG R01000.
- 3-oxopropanoate + L-glutamate <-> beta-alanine zwitterion + 2-oxoglutarate in the intracellular. beta-alanine:2-oxoglutarate aminotransferase (EC 2.6.1.19, 2.6.1.55), encoded by SLUG_03880. KEGG R00908.
- 3-oxopropanoate + L-alanine zwitterion <-> beta-alanine zwitterion + pyruvate in the intracellular. L-Alanine:3-oxopropanoate aminotransferase (EC 2.6.1.18), encoded by SLUG_03880. KEGG R00907.
- ADP + phosphate + succinyl-CoA(5-) <-> CoA + succinate(2-) + ATP in the intracellular. Succinate:CoA ligase (ADP-forming) (EC 6.2.1.4, 6.2.1.5), encoded by SLUG_16520 or SLUG_16530. KEGG R00405.
- H(+) + CoA + succinate(2-) + GTP <-> GDP(2-) + phosphate + succinyl-CoA(5-) in the intracellular. Succinate:CoA ligase (GDP-forming) (EC 6.2.1.4), encoded by SLUG_16520 or SLUG_16530. KEGG R00432.

Genes: SLUG_16520, SLUG_16530, SLUG_04430, SLUG_16640, SLUG_12270, SLUG_12280, SLUG_13090, SLUG_13100, SLUG_13840, SLUG_13850, SLUG_22130, SLUG_01690, SLUG_03710, SLUG_11970, SLUG_12170, SLUG_03880, SLUG_00750, SLUG_04550

Subsystem: Propanoate metabolism